Cardiolipin Biosynthesis CL(19:iso/16:1(9Z)/19:iso/16:1(9Z)) (SMP0668660)

Organism: Escherichia coli (strain ATCC 8739 / DSM 1576 / Crooks)
Category: Metabolite Pathway / Metabolic

Summary:
Phospholipids are membrane components in E. coli. The major phospholipids of E. coli are phosphatidylethanolamine, phosphatidylglycerol, and cardiolipin. All phospholipids contain sn-glycerol-3-phosphate esterified with fatty acids at the sn-1 and sn-2 positions. The reaction starts from a glycerone phosphate (dihydroxyacetone phosphate) produced in glycolysis. The glycerone phosphate is transformed into an sn-glycerol 3-phosphate (glycerol 3 phosphate) by NADPH-driven glycerol-3-phosphate dehydrogenase. sn-Glycerol 3-phosphate is transformed to a 1-acyl-sn-glycerol 3-phosphate (lysophosphatidic acid). This can be achieved by an sn-glycerol-3-phosphate acyltransferase that interacts either with a long-chain acyl-CoA or with an acyl-[acp]. The 1-acyl-sn-glycerol 3-phosphate is transformed into a 1,2-diacyl-sn-glycerol 3-phosphate (phosphatidic acid) through a 1-acylglycerol-3-phosphate O-acyltransferase. This compound is then converted into a CPD-diacylglycerol through a CTP phosphatidate cytididyltransferase. CPD-diacylglycerol can be transformed either into an L-1-phosphatidylserine or an L-1-phosphatidylglycerol-phosphate through a phosphatidylserine synthase or a phosphatidylglycerophosphate synthase, respectively. The L-1-phosphatidylserine transforms into L-1-phosphatidylethanolamine through a phosphatidylserine decarboxylase. On the other hand, L-1-phosphatidylglycerol-phosphate gets transformed into an L-1-phosphatidyl-glycerol through a phosphatidylglycerophosphatase. These 2 products combine to produce a cardiolipin and an ethanolamine. The L-1 phosphatidyl-glycerol can also interact with cardiolipin synthase resulting in a glycerol and a cardiolipin.

References:
PMID 8041620, PMID 9278503, PMID 16738553, PMID 10074094, PMID 6251087, PMID 6997313, PMID 1557036, PMID 2995358, PMID 2002065, PMID 9205837, PMID 3042771, PMID 7610040, PMID 3003065, PMID 8195097, PMID 9097040, PMID 2846511, PMID 8940025